Triacylglycerol synthesis in Homo sapiens
Subsystem of ecModel (SysBioChalmers/EnzymeConstrained_humanModels), a genome-scale metabolic model of Homo sapiens. It holds 6 reactions and 5 genes.

1. Phospholipase (No1)
   H2O + PG-CL pool + 1.3275e-08 prot_Q9NZ20 => H+ + 1 Acyl Phosphoglycerol + R Total 2 Position  (extracellular)
   Genes: PLA2G3

2. Lipase (No1)
   1,2-diacylglycerol-LD-TAG pool [cytosol] + H2O [cytosol] + 5.7636e-07 prot_P06858 [extracellular] => 1-acylglycerol-3P-LD-TG1 pool [cytosol] + H+ [cytosol] + R Total [cytosol]
   Genes: LPL

3. Lipase (No1)
   1-acylglycerol-3P-LD-TG1 pool [cytosol] + H2O [cytosol] + 0.00024582 prot_Q99685 [extracellular] => glycerol [cytosol] + H+ [cytosol] + R Total 2 Position [cytosol]
   Genes: MGLL

4. Monoacylglycerol Acyltransferase (arm)
   1-acylglycerol-3P-LD-TG1 pool + R Total Coenzyme A => pmet_MOGAT  (cytosol)
   Genes: MOGAT1 or MOGAT2

5. Monoacylglycerol Acyltransferase (No1)
   0.00036952 prot_Q96PD6 [extracellular] + pmet_MOGAT [cytosol] => 1,2-diacylglycerol-LD-TAG pool [cytosol] + CoA [cytosol]
   Genes: MOGAT1

6. Monoacylglycerol Acyltransferase (No2)
   0.00036952 prot_Q3SYC2 [extracellular] + pmet_MOGAT [cytosol] => 1,2-diacylglycerol-LD-TAG pool [cytosol] + CoA [cytosol]
   Genes: MOGAT2

Genes: LPL, MGLL, PLA2G3, MOGAT1, MOGAT2